Ubiquinone and other terpenoid-quinone biosynthesis in Yarrowia lipolytica
Subsystem of Genome-scale model of Yarrowia lipolytica W29 (yhong075-sketch/iyali26_gem), a genome-scale metabolic model of Yarrowia lipolytica. It holds 9 reactions and 8 genes.

1. 2-nonaprenyl-6-methoxy-1,4-benzoquinone methyltransferase, EC 2.1.1.201
   2-nonaprenyl-6-methoxy-1,4-benzoquinone + S-adenosyl-L-methionine => 2-nonaprenyl-3-methyl-6-methoxy-1,4-benzoquinone + S-adenosyl-L-homocysteine  (mitochondria)
   Genes: YALI1_C25352g

2. 2-nonaprenyl-3-methyl-6-methoxy-1,4-benzoquinone hydroxylase, EC 1.14.13.253
   NADH + 2-nonaprenyl-3-methyl-6-methoxy-1,4-benzoquinone + oxygen => H2O + NAD + 3-demethylubiquinone-9  (mitochondria)
   Genes: YALI1_E18269g and YALI1_F34675g

3. 3-demethylubiquinone-9 3-O-methyltransferase, EC 2.1.1.64
   S-adenosyl-L-methionine + 3-demethylubiquinone-9 => ubiquinone-9 + S-adenosyl-L-homocysteine  (mitochondria)
   Genes: YALI1_B20835g
   KEGG R08781

4. 2-methoxy-6-(all-trans-nonaprenyl)phenol monooxygenase
   2-methoxy-6-(all-trans-nonaprenyl)phenol + oxygen => H2O + 2-nonaprenyl-6-methoxy-1,4-benzoquinone  (mitochondria)

5. nonaprenyl 4-hydroxybenzoate hydroxylase
   nonaprenyl 4-hydroxybenzoate + 0.5 oxygen => H+_p+1 + 3-nonaprenyl-4,5-dihydroxybenzoate  (mitochondria)
   Genes: YALI1_A08781g and YALI1_B20527g

6. 3-nonaprenyl-4-hydroxy-5-methoxybenzoate decarboxylase
   H+_p+1 + 3-nonaprenyl-4-hydroxy-5-methoxybenzoate => CO2 + 2-methoxy-6-(all-trans-nonaprenyl)phenol  (mitochondria)
   Genes: COBRAProtein29

7. 4-hydroxybenzoate formation, EC 3.1.2.23
   H2O + 4-hydroxybenzoyl-CoA + 4 H+_p+1 => CoA + 4-hydroxybenzoate  (mitochondria)
   MetaNetX MNXR190096

8. 4-hydroxybenzoate nonaprenyltransferase, EC 2.5.1.39
   4-hydroxybenzoate + nonaprenyl diphosphate => diphosphate + nonaprenyl 4-hydroxybenzoate  (mitochondria)
   Genes: YALI1_F08349g
   KEGG R07273

9. SAM:3-nonaprenyl-4,5-dihydroxybenzoate O-methyltransferase, EC 2.1.1.114
   S-adenosyl-L-methionine + 3-nonaprenyl-4,5-dihydroxybenzoate => S-adenosyl-L-homocysteine + 3-nonaprenyl-4-hydroxy-5-methoxybenzoate  (mitochondria)
   Genes: YALI1_B20835g